# Cardiolipin Biosynthesis CL(i-12:0/14:0/18:0/i-18:0) (SMP0675770)

Organism: Rattus norvegicus
Category: Metabolite Pathway / Metabolic
Propagated by homology from SMP0230993

## Summary
Cardiolipin (CL) is an important component of the inner mitochondrial membrane where it constitutes about 20% of the total lipid composition. It is essential for the optimal function of numerous enzymes that are involved in mitochondrial energy metabolism (Wikipedia). Cardiolipin biosynthesis occurs mainly in the mitochondria, but there also exists an alternative synthesis route for CDP-diacylglycerol that takes place in the endoplasmic reticulum. This second route may supplement this pathway. All membrane-localized enzymes are coloured dark green in the image. First, dihydroxyacetone phosphate (or glycerone phosphate) from glycolysis is used by the cytosolic enzyme glycerol-3-phosphate dehydrogenase [NAD(+)] to synthesize sn-glycerol 3-phosphate. Second, the mitochondrial outer membrane enzyme glycerol-3-phosphate acyltransferase esterifies an acyl-group to the sn-1 position of sn-glycerol 3-phosphate to form 1-acyl-sn-glycerol 3-phosphate (lysophosphatidic acid or LPA). Third, the enzyme 1-acyl-sn-glycerol-3-phosphate acyltransferase converts LPA into phosphatidic acid (PA or 1,2-diacyl-sn-glycerol 3-phosphate) by esterifying an acyl-group to the sn-2 position of the glycerol backbone. PA is then transferred to the inner mitochondrial membrane to continue cardiolipin synthesis. Fourth, magnesium-dependent phosphatidate cytidylyltransferase catalyzes the conversion of PA into CDP-diacylglycerol. Fifth, CDP-diacylglycerol--glycerol-3-phosphate 3-phosphatidyltransferase synthesizes phosphatidylglycerophosphate (PGP). Sixth, phosphatidylglycerophosphatase and protein-tyrosine phosphatase dephosphorylates PGP to form phosphatidylglycerol (PG). Last, cardiolipin synthase catalyzes the synthesis of cardiolipin by transferring a phosphatidyl group from a second CDP-diacylglycerol to PG. It requires a divalent metal cation cofactor.

## References
PMID 15057822, PMID 22673903, PMID 15489334, PMID 15632090